36809.583 (emmamglass/ProbioticsAndWomensHealth): Limonene and pinene degradation
Organism: Mycobacteroides abscessus
10 reactions and 46 genes.
The model file names no subsystems; reactions are grouped by the subsystem or pathway that their identifiers have in BiGG, VMH, KEGG or MetaCyc, so a group may be only a fragment of its pathway.
Gene identifiers with a prefix, such as mab:MAB_0959, appear to be sequence matches in KEGG and can belong to other species.

1. cis-2-Methyl-5-isopropylhexa-2,5-dienoyl-CoA hydro-lyase (rxn04274_c), EC 4.2.1.17
   cis-2-Methyl-5-isopropylhexa-2,5-dienoyl-CoA + H2O <-> 3-Hydroxy-2,6-dimethyl-5-methylene-heptanoyl-CoA  (cytosol)
   Genes: mab:MAB_0959 or mab:MAB_1187c or mab:MAB_3857c or mab:MAB_4164 or mmv:MYCMA_2524 or mmv:MYCMA_0813 or mab:MAB_4588c or mab:MAB_2737c or mab:MAB_1185c or dih:G7047_23800 or mab:MAB_0606c or mab:MAB_1069c or mab:MAB_3124 or mmv:MYCMA_0432 or myv:G155_11180 or mab:MAB_3859c or mab:MAB_3350 or mab:MAB_0851 or mmv:MYCMA_0431

2. trans-2-Methyl-5-isopropylhexa-2,5-dienoyl-CoA hydro-lyase (rxn04275_c), EC 4.2.1.17
   trans-2-Methyl-5-isopropylhexa-2,5-dienoyl-CoA + H2O <-> 3-Hydroxy-2,6-dimethyl-5-methylene-heptanoyl-CoA  (cytosol)
   Genes: mab:MAB_0959 or mab:MAB_1187c or mab:MAB_3857c or mab:MAB_4164 or mmv:MYCMA_2524 or mmv:MYCMA_0813 or mab:MAB_4588c or mab:MAB_2737c or mab:MAB_1185c or dih:G7047_23800 or mab:MAB_0606c or mab:MAB_1069c or mab:MAB_3124 or mmv:MYCMA_0432 or myv:G155_11180 or mab:MAB_3859c or mab:MAB_3350 or mab:MAB_0851 or mmv:MYCMA_0431

3. 4-isopropenyl-7-methyloxepan-2-one lactonohydrolase (rxn14136_c), EC 3.1.1.83
   (4S,7R)-4-Isopropenyl-7-methyl-2-oxo-oxepanone + H2O -> (3S)-6-Hydroxy-3-isopropenyl-heptanoate + H+  (cytosol)
   Genes: kphy:AOZ06_24390 or gph:GEMMAAP_11135 or lmoi:VV02_08280 or amyc:CU254_15790 or age:AA314_00828 or pla:Plav_1797 or mid:MIP_04719 or noz:DMB37_29945 or msao:MYCSP_02005 or mmal:CKJ54_10500 or bbh:BN112_0944 or miz:BAB75_04735 or brc:BCCGELA001_30945 or lmoi:VV02_16325

4. limonene,NADPH:oxygen oxidoreductase (rxn16230_c), EC 1.14.13.107
   (+)-Limonene + NADPH + O2 + H+ -> Limonene oxide + H2O + NADP  (cytosol)
   Genes: sbh:SBI_00943 or mab:MAB_0527c or pseq:AD006_28495 or pmad:BAY61_15565 or mthn:4412656_02907

5. (S)-limonene,NADH:oxygen oxidoreductase (rxn16222_c), EC 1.14.13.107
   Limonene + NADH + O2 + H+ -> (4S)-Limonene-1,2-epoxide + H2O + NAD  (cytosol)
   Genes: sbh:SBI_00943 or mab:MAB_0527c or pseq:AD006_28495 or pmad:BAY61_15565 or mthn:4412656_02907

6. Limonene 1,2-Monooxygenase (rxn04264_c), EC 1.14.13.107
   NADH + O2 + H+ + (+)-Limonene -> H2O + NAD + Limonene oxide  (cytosol)
   Genes: sbh:SBI_00943 or mab:MAB_0527c or pseq:AD006_28495 or pmad:BAY61_15565 or mthn:4412656_02907

7. (S)-limonene,NADPH:oxygen oxidoreductase (rxn16226_c), EC 1.14.13.107
   NADPH + O2 + H+ + Limonene -> H2O + NADP + (4S)-Limonene-1,2-epoxide  (cytosol)
   Genes: sbh:SBI_00943 or mab:MAB_0527c or pseq:AD006_28495 or pmad:BAY61_15565 or mthn:4412656_02907

8. limonene-1,2-epoxide hydrolase (rxn16224_c), EC 3.3.2.8
   (1R,2R,4S)-1-methyl-4-(prop-1-en-2-yl)cyclohexane-1,2-diol -> H2O + (4S)-Limonene-1,2-epoxide  (cytosol)
   Genes: mab:MAB_3064 or mche:BB28_16910 or mab:MAB_3063

9. limonene-1,2-epoxide hydrolase (rxn04034_c), EC 3.3.2.8
   Limonene-1,2-diol -> Limonene oxide + H2O  (cytosol)
   Genes: mab:MAB_3064 or mche:BB28_16910 or mab:MAB_3063

10. Aldehyde:NAD+ oxidoreductase (rxn04234_c), EC 1.2.1.3
   Perillaldehyde + H2O + NAD <-> Perillic acid + NADH + 2 H+  (cytosol)
   Genes: rfr:Rfer_1025 or mab:MAB_3649 or mab:MAB_1218 or mab:MAB_4484 or mab:MAB_4605c